Blochmannia floridanus SEED model (ModelSEED/ProjectNotebooks): genome-scale metabolic model of an organism or community that the file does not name
File Blochmannia floridanus.xml in the GitHub repository ModelSEED/ProjectNotebooks.

The model has 686 reactions, 695 metabolites and 359 genes. Metabolites by compartment: cytosol 620, extracellular 75.

Subsystems (reactions, genes):
- Reactions with no subsystem: 390, 201
- Exchange and demand reactions: 38, 0
- Fatty Acid Biosynthesis FASII: 33, 13
- pyrimidine conversions: 16, 8
- Methionine Biosynthesis: 14, 10
- Branched-Chain Amino Acid Biosynthesis: 13, 9
- Folate Biosynthesis: 12, 11
- KDO2-Lipid A biosynthesis: 11, 10
- Histidine Biosynthesis: 9, 7
- Tryptophan synthesis: 9, 7
- Purine conversions: 8, 7
- Riboflavin, FMN and FAD metabolism: 8, 6
- Common Pathway For Synthesis of Aromatic Compounds (DAHP synthase to chorismate): 7, 8
- Ubiquinone Biosynthesis: 7, 8
- Pyridoxin (Vitamin B6) Biosynthesis: 7, 6
- Formaldehyde assimilation: Ribulose monophosphate pathway: 7, 6
- TCA Cycle: 7, 7
- Inorganic Sulfur Assimilation: 6, 8
- Lysine Biosynthesis DAP Pathway: 6, 6
- Pentose phosphate pathway: 5, 4
- Mevalonate Branch of Isoprenoid Biosynthesis: 5, 4
- Heme and Siroheme Biosynthesis: 5, 3
- Glycolysis and Gluconeogenesis: 4, 4
- Threonine and Homoserine Biosynthesis: 4, 3
- Pterin biosynthesis: 4, 1
- De Novo Purine Biosynthesis: 4, 3
- LOS core oligosaccharide biosynthesis: 4, 3
- Sialic Acid Metabolism: 3, 2
- Pyruvate metabolism II: acetyl-CoA, acetogenesis from pyruvate: 3, 4
- MLST: 3, 2
- Phenylalanine and Tyrosine Branches from Chorismate: 2, 1
- Glycerol and Glycerol-3-phosphate Uptake and Utilization: 2, 1
- Alanine biosynthesis: 1, 1
- Isoleucine degradation: 1, 1
- Methicillin resistance in Staphylococci: 1, 1
- D-ribose utilization: 1, 1
- D-Tagatose and Galactitol Utilization: 1, 1
- Nudix proteins (nucleoside triphosphate hydrolases): 1, 1
- Pyruvate metabolism I: anaplerotic reactions, PEP: 1, 1
- Serine Biosynthesis: 1, 1
- Glutamine, Glutamate, Aspartate and Asparagine Biosynthesis: 1, 1
- Leucine Degradation and HMG-CoA Metabolism: 1, 1
- Phenylalanine synthesis: 1, 1
- One-carbon metabolism by tetrahydropterines: 1, 1
- Arginine Biosynthesis: 1, 1
- Mannose Metabolism: 1, 1
- Chitin and N-acetylglucosamine utilization: 1, 1
- NAD and NADP cofactor biosynthesis global: 1, 1
- Hexitol degradation: 1, 1
- Calvin-Benson cycle: 1, 1
- Serine-glyoxylate cycle: 1, 1
- Menaquinone and Phylloquinone Biosynthesis: 1, 1
- tRNA processing: 1, 4
- Succinate dehydrogenase: 1, 4
- Coenzyme A Biosynthesis: 1, 1
- Glu-tRNA(Gln) transamidation: 1, 1
- Methylglyoxal Metabolism: 1, 1
- Chorismate Synthesis: 1, 1
- tRNA modification Archaea Henri: 1, 1
- Biotin biosynthesis: 1, 1
- Polyamine Metabolism: 1, 1
- Transport of Nickel and Cobalt: 1, 3

Biomass reaction Biomass: 40 H2O + 40 ATP + 3.97519e-06 NAD + 3.55139e-06 NADP + 3.44448e-06 CoA + 1.49522e-05 PPi + 3.36089e-06 FAD + 1.06975e-05 Pyridoxal phosphate + 6.59544e-06 S-Adenosyl-L-methionine + 7.60572e-06 AMP + 4.78469e-05 Mn2+ + 5.9673e-06 GDP + 4.04858e-05 Zn2+ + 5.06073e-06 GTP + 8.59993e-06 GSH + 8.17261e-06 CMP + 2.74123e-05 Sulfate + 5.48246e-06 CTP + 4.17711e-05 Cu2+ + 6.57895e-05 Ca2+ + 5.94036e-06 Tetrahydrofolate + 6.56254e-06 CDP + 7.5188e-05 Cl- + 2.92398e-05 Putrescine + 7.26956e-06 GMP + 4.4603e-05 Co2+ + 5.58722e-06 10-Formyltetrahydrofolate + 6.74764e-05 K+ + 6.99888e-06 Riboflavin + 0.000109649 Mg + 1.77809e-05 Spermidine + 5.75838e-06 5-Methyltetrahydrofolate + 6.76407e-05 Bactoprenyl diphosphate + 4.69925e-05 Fe2+ + 4.69925e-05 fe3 + 0.025 DNA + 0.05 mRNA + 0.5 Protein + 7.37137e-06 ACP + 1.49844e-05 core oligosaccharide lipid A + 1.60875e-05 Phosphatidylglycerol dioctadecanoyl + 3.62476e-06 Ubiquinone-8 + 3.15338e-05 Peptidoglycan polymer (n subunits) + 1.66889e-05 Diisoheptadecanoylphosphatidylglycerol + 1.66889e-05 Dianteisoheptadecanoylphosphatidylglycerol + 8.54993e-06 Stearoylcardiolipin (B. subtilis) + 8.89047e-06 Isoheptadecanoylcardiolipin (B. subtilis) + 8.89047e-06 Anteisoheptadecanoylcardiolipin (B. subtilis) => 40 ADP + 40 Phosphate + 40 H+ + Biomass + 7.37137e-06 apo-ACP + 3.15338e-05 Peptidoglycan polymer (n-1 subunits)